KEGG-1 (Salb-GEM): D-Glutamine and D-glutamate metabolism
Organism: Streptomyces albus J1074
7 reactions and 10 genes.

- H2O + L-Glutamine <-> Ammonia + L-Glutamate in the system. L-glutamine amidohydrolase (EC 1.4.1.13, 1.4.7.1, 3.5.1.2, 3.5.1.38), encoded by WP_003948515.1 or WP_003947027.1 or WP_015508170.1. Included by getKEGGModelFromOrganism (using HMMs)
- H2O + NAD+ + L-Glutamate <-> NADH + Ammonia + 2-Oxoglutarate + H+ in the system. L-glutamate:NAD+ oxidoreductase (deaminating) (EC 1.4.1.2, 1.4.1.3), encoded by WP_003950470.1. Included by getKEGGModelFromOrganism (using HMMs)
- H2O + NADP+ + L-Glutamate <-> NADPH + Ammonia + 2-Oxoglutarate + H+ in the system. L-Glutamate:NADP+ oxidoreductase (deaminating) (EC 1.4.1.3, 1.4.1.4, 1.4.1.13), encoded by WP_003949116.1 or WP_015508038.1 or WP_003947522.1. Included by getKEGGModelFromOrganism (using HMMs)
- L-Glutamate <-> D-Glutamate in the system. glutamate racemase (EC 5.1.1.3), encoded by WP_003952288.1. Included by getKEGGModelFromOrganism (using HMMs)
- H2O + D-Glutamine <-> Ammonia + D-Glutamate in the system. D-Glutamine amidohydrolase (EC 3.5.1.2, 3.5.1.35, 3.5.1.38), encoded by WP_003948515.1. Included by getKEGGModelFromOrganism (using HMMs)
- ATP + D-Glutamate + UDP-N-acetylmuramoyl-L-alanine <-> ADP + Orthophosphate + UDP-N-acetylmuramoyl-L-alanyl-D-glutamate in the system. UDP-N-acetylmuramoyl-L-alanine:D-glutamate ligase(ADP-forming) (EC 6.3.2.9), encoded by WP_003947583.1. Included by getKEGGModelFromOrganism (using HMMs)
- ATP + L-Alanine + UDP-N-acetylmuramate <-> ADP + Orthophosphate + UDP-N-acetylmuramoyl-L-alanine in the system. UDP-N-acetylmuramate:L-alanine ligase (ADP-forming) (EC 6.3.2.8), encoded by WP_003951602.1. Included by getKEGGModelFromOrganism (using HMMs)

Genes: WP_003950470.1, WP_003949116.1, WP_015508038.1, WP_003947522.1, WP_003948515.1, WP_003947027.1, WP_015508170.1, WP_003952288.1, WP_003947583.1, WP_003951602.1